One subsystem of EMBL GEMs Streptococcus massiliensis DSM 18628, a genome-scale metabolic model of Streptococcus massiliensis DSM 18628: 5 reactions and 5 genes.
The model file names no subsystems; reactions are grouped by the subsystem or pathway that their identifiers have in BiGG, VMH, KEGG or MetaCyc, so a group may be only a fragment of its pathway.

reaction | equation | compartment | EC | gene rule | PMID
6-phospho-beta-galactosidase | H2O + Lactose-6-phosphate → D-Glucose + D-Galactose 6-phosphate | cytosol | - | WP_018371824.1 | -
Galactose-6-phosphate isomerase | D-Galactose 6-phosphate ⇌ D-Tagatose 6-phosphate | cytosol | - | WP_018371821.1 and WP_018371822.1 | -
Galactose 1 phosphate uridylyltransferase | Alpha-D-Galactose 1-phosphate + H+ + UTP ⇌ Diphosphate + UDPgalactose | cytosol | 2.7.7.64 | WP_018370862.1 or WP_018371260.1 | -
Beta-glucuronidase (tryptophanyl) | H2O + Tryptophanyl-beta-D-glucuronide → D-Glucuronate + H+ + L-Tryptophan | cytosol | - | - | -
Glucuronosyltransferase (tryptophanyl) | L-Tryptophan + UDP-D-glucuronate ⇌ UDP + Tryptophanyl-beta-D-glucuronide | cytosol | - | - | -

Subsystem: Galactose metabolism